Pathway: Metabolic pathways - Dickeya ananatis (part 4 of 8)
KEGG pathway dad01100
Organism: Dickeya ananatis (Prokaryotes > Bacteria > Enterobacteria > Dickeya)
Genes are placed on KEGG's reference pathway by orthology. The organism may not use every step.
Only part of this genome's gene assignments is listed here.

[Cysteine biosynthesis, serine => cysteine (module M00021, complete in this genome)]
1) L-Serine <=> O-Acetyl-L-serine. L-Serine + Acetyl-CoA <=> O-Acetyl-L-serine + CoA (R00586, EC 2.3.1.30). Catalysed by serine O-acetyltransferase: cysE (V6C41_08095).
2) O-Acetyl-L-serine + Hydrogen sulfide <=> L-Cysteine. O-Acetyl-L-serine + Hydrogen sulfide <=> L-Cysteine + Acetate (R00897, EC 2.5.1.47). Catalysed by cysteine synthase: cysK (V6C41_12185).

[Glutathione biosynthesis, glutamate => glutathione (module M00118, complete in this genome)]
1) L-Glutamate <=> gamma-L-Glutamyl-L-cysteine. ATP + L-Glutamate + L-Cysteine <=> ADP + Orthophosphate + gamma-L-Glutamyl-L-cysteine (R00894, EC 6.3.2.2). Catalysed by glutamate---cysteine ligase: gshA (V6C41_02585).
2) gamma-L-Glutamyl-L-cysteine <=> Glutathione. ATP + gamma-L-Glutamyl-L-cysteine + Glycine <=> ADP + Orthophosphate + Glutathione (R00497, EC 6.3.2.3). Catalysed by glutathione synthase: gshB (V6C41_05140).

[Phosphate acetyltransferase-acetate kinase pathway, acetyl-CoA => acetate (module M00579, complete in this genome)]
1) Acetyl-CoA <=> Acetyl phosphate. Acetyl-CoA + Orthophosphate <=> CoA + Acetyl phosphate (R00230, EC 2.3.1.8). Catalysed by phosphate acetyltransferase: pta (V6C41_00655).
2) Acetyl phosphate <=> Acetate. ATP + Acetate <=> ADP + Acetyl phosphate (R00315, EC 2.7.2.1). Catalysed by acetate kinase: ackA (V6C41_00650).

[Glycogen degradation, glycogen => glucose-6P (module M00855, complete in this genome)]
1) Starch <=> D-Glucose 1-phosphate. Starch + Orthophosphate <=> Amylose + D-Glucose 1-phosphate (R02111, EC 2.4.1.1). Catalysed by glycogen phosphorylase: malP (V6C41_06285), glgP (V6C41_06330); 4-alpha-glucanotransferase: malQ (V6C41_06280); glycogen debranching enzyme: glgX (V6C41_06345).
2) D-Glucose 1-phosphate <=> D-Glucose 6-phosphate (R08639, EC 5.4.2.2). Catalysed by phosphoglucomutase: pgm.

[Proline degradation, proline => glutamate (module M00970, complete in this genome)]
1) L-Proline <=> (S)-1-Pyrroline-5-carboxylate. L-Proline + Quinone <=> (S)-1-Pyrroline-5-carboxylate + Hydroquinone (R01253, EC 1.5.5.2). Catalysed by RHH-type transcriptional regulator, proline utilization regulon repressor / proline dehydrogenase / delta 1-pyrroline-5-carboxylate dehydrogenase: putA (V6C41_06700).
2) (S)-1-Pyrroline-5-carboxylate <=> L-Glutamate 5-semialdehyde. L-Glutamate 5-semialdehyde <=> (S)-1-Pyrroline-5-carboxylate + H2O (R03314). Non-enzymatic.
3) L-Glutamate 5-semialdehyde <=> L-Glutamate. L-Glutamate 5-semialdehyde + NADP+ + H2O <=> L-Glutamate + NADPH + H+ (R13148, EC 1.2.1.88). Catalysed by RHH-type transcriptional regulator, proline utilization regulon repressor / proline dehydrogenase / delta 1-pyrroline-5-carboxylate dehydrogenase: putA.

[UDP-GlcA/GalA biosynthesis, UDP-Glc => UDP-GlcA => UDP-GalA (module M00999, complete in this genome)]
1) UDP-glucose <=> UDP-glucuronate. UDP-glucose + H2O + 2 NAD+ <=> UDP-glucuronate + 2 NADH + 2 H+ (R00286, EC 1.1.1.22). Catalysed by UDPglucose 6-dehydrogenase: V6C41_14550.
2) UDP-glucuronate <=> UDP-D-galacturonate (R01385, EC 5.1.3.6). Catalysed by UDP-glucuronate 4-epimerase: V6C41_14545.

[UDP-ManNAcA biosynthesis, UDP-GlcNAc => UDP-ManNAcA (module M01014, complete in this genome)]
1) UDP-N-acetyl-alpha-D-glucosamine <=> UDP-N-acetyl-D-mannosamine (R00420, EC 5.1.3.14). Catalysed by UDP-N-acetylglucosamine 2-epimerase (non-hydrolysing): wecB (V6C41_06650).
2) UDP-N-acetyl-D-mannosamine <=> UDP-N-acetyl-D-mannosaminouronate. UDP-N-acetyl-D-mannosamine + 2 NAD+ + H2O <=> UDP-N-acetyl-D-mannosaminouronate + 2 NADH + 2 H+ (R03317, EC 1.1.1.336). Catalysed by UDP-N-acetyl-D-mannosaminuronic acid dehydrogenase: wecC (V6C41_06645).

[Reductive citrate cycle (Arnon-Buchanan cycle) (module M00173, partly present)]
1) Acetyl-CoA <=> Pyruvate. Reaction R01196 (nifJ), as in the alternative to steps 1-3 of module M00307. Alternatively: Reaction R10866 (nifJ), as in the alternative to steps 1-3 of module M00307.
2) Pyruvate <=> Phosphoenolpyruvate. ATP + Pyruvate + H2O <=> AMP + Phosphoenolpyruvate + Orthophosphate (R00199, EC 2.7.9.2). Catalysed by pyruvate, water dikinase: V6C41_18715, ppsA (V6C41_20690).
3) Phosphoenolpyruvate <=> Oxaloacetate. Orthophosphate + Oxaloacetate <=> H2O + Phosphoenolpyruvate + CO2 (R00345, EC 4.1.1.31). Catalysed by phosphoenolpyruvate carboxylase: ppc (V6C41_08055).
4) Oxaloacetate <=> (S)-Malate. Reaction R00342 (mdh), as in step 10 of module M00009.
5) (S)-Malate <=> Fumarate. Reaction R01082 (fumA, fumC), as in step 9 of module M00009.
6) Fumarate <=> Succinate. Reaction R02164 (sdhA, V6C41_14210, sdhD, frdA, V6C41_05545, frdC, frdD), as in step 8 of module M00009. Alternatively: Succinate + NAD+ <=> Fumarate + NADH + H+ (R00402, EC 1.3.1.6). Catalysed by fumarate reductase (NADH): V6C41_11130.
7) Succinate <=> Succinyl-CoA. Reaction R00405 (sucD, sucC), as in step 7 of module M00009.
8) Succinyl-CoA <=> 2-Oxoglutarate. Reaction R01197.
9) 2-Oxoglutarate <=> Isocitrate. Reaction R00267 (icd), as in step 3 of module M00009.
10) Isocitrate <=> cis-Aconitate. Reaction R01900 (acnB, V6C41_16115), as in step 2 of module M00009.
11) cis-Aconitate <=> Citrate. Reaction R01325 (acnB, V6C41_16115), as in step 2 of module M00009.
12) Citrate <=> (3S)-Citryl-CoA. Reaction R01322.
13) (3S)-Citryl-CoA <=> Oxaloacetate + Acetyl-CoA. Reaction R00354.

[Reductive pentose phosphate cycle (Calvin cycle) (module M00165, partly present)]
1) CO2 + D-Ribulose 1,5-bisphosphate <=> 3-Phospho-D-glycerate. Reaction R00024.
2) 3-Phospho-D-glycerate <=> 3-Phospho-D-glyceroyl phosphate. Reaction R01512 (pgk), as in step 7 of module M00001.
3) 3-Phospho-D-glyceroyl phosphate <=> D-Glyceraldehyde 3-phosphate. Reaction R01061 (gapA), as in step 6 of module M00001.
4) D-Glyceraldehyde 3-phosphate <=> Glycerone phosphate. Reaction R01015 (tpiA), as in step 5 of module M00001.
5) D-Glyceraldehyde 3-phosphate + Glycerone phosphate <=> D-Fructose 1,6-bisphosphate. Reaction R01068 (fbaA), as in step 4 of module M00001.
6) D-Fructose 1,6-bisphosphate <=> D-Fructose 6-phosphate. Reaction R00762 (glpX, fbp), as in step 8 of module M00003.
7) D-Fructose 6-phosphate + D-Glyceraldehyde 3-phosphate <=> D-Erythrose 4-phosphate + D-Xylulose 5-phosphate. Reaction R01067 (tkt, V6C41_10440), as in step 8 of module M00004.
8) D-Erythrose 4-phosphate + Glycerone phosphate <=> Sedoheptulose 1,7-bisphosphate. Sedoheptulose 1,7-bisphosphate <=> Glycerone phosphate + D-Erythrose 4-phosphate (R01829, EC 4.1.2.13). Catalysed by fructose-bisphosphate aldolase, class II: fbaA.
9) From the product of step 7: D-Erythrose 4-phosphate + D-Fructose 6-phosphate <=> Sedoheptulose 7-phosphate + D-Glyceraldehyde 3-phosphate. Reaction R08575 (tal), as in step 7 of module M00004.
10) From the product of step 8: Sedoheptulose 1,7-bisphosphate <=> Sedoheptulose 7-phosphate. Reaction R01845.
11) Sedoheptulose 7-phosphate + D-Glyceraldehyde 3-phosphate <=> D-Ribose 5-phosphate + D-Xylulose 5-phosphate. Reaction R01641 (tkt, V6C41_10440), as in step 6 of module M00004.
12) D-Ribose 5-phosphate <=> D-Ribulose 5-phosphate. Reaction R01056 (rpiA), as in step 5 of module M00004.
13) From the product of step 11: D-Xylulose 5-phosphate <=> D-Ribulose 5-phosphate. Reaction R01529 (rpe), as in step 4 of module M00004.
14) D-Ribulose 5-phosphate <=> D-Ribulose 1,5-bisphosphate. ATP + D-Ribulose 5-phosphate <=> ADP + D-Ribulose 1,5-bisphosphate (R01523, EC 2.7.1.19). Catalysed by phosphoribulokinase: V6C41_06025.

[Methionine salvage pathway (module M00034, partly present)]
1) L-Methionine <=> S-Adenosyl-L-methionine. Orthophosphate + Diphosphate + S-Adenosyl-L-methionine <=> ATP + L-Methionine + H2O (R00177, EC 2.5.1.6). Catalysed by S-adenosylmethionine synthetase: metK (V6C41_05120).
2) S-Adenosyl-L-methionine <=> S-Adenosylmethioninamine. S-Adenosyl-L-methionine + H+ <=> S-Adenosylmethioninamine + CO2 (R00178, EC 4.1.1.50). Catalysed by S-adenosylmethionine decarboxylase: speD (V6C41_02430).
3) S-Adenosylmethioninamine <=> 5'-Methylthioadenosine. S-Adenosylmethioninamine + Putrescine <=> 5'-Methylthioadenosine + Spermidine (R01920, EC 2.5.1.16). Catalysed by spermidine synthase: speE (V6C41_02425).
4) 5'-Methylthioadenosine <=> 5-Methylthio-D-ribose. 5'-Methylthioadenosine + H2O <=> Adenine + 5-Methylthio-D-ribose (R01401, EC 3.2.2.9). Catalysed by adenosylhomocysteine nucleosidase: mtnN (V6C41_02300).
5) 5-Methylthio-D-ribose <=> S-Methyl-5-thio-D-ribose 1-phosphate. ATP + 5-Methylthio-D-ribose <=> ADP + S-Methyl-5-thio-D-ribose 1-phosphate (R04143, EC 2.7.1.100). Catalysed by 5-methylthioribose kinase: mtnK (V6C41_03020).
- Alternative to steps 4-5: 5'-Methylthioadenosine <=> S-Methyl-5-thio-D-ribose 1-phosphate. 5'-Methylthioadenosine + Orthophosphate <=> Adenine + S-Methyl-5-thio-D-ribose 1-phosphate (R01402, EC 2.4.2.28). Catalysed by purine-nucleoside/S-methyl-5'-thioadenosine phosphorylase / adenosine deaminase: yfiH (V6C41_02510).
6) S-Methyl-5-thio-D-ribose 1-phosphate <=> S-Methyl-5-thio-D-ribulose 1-phosphate. Reaction R04420.
7) S-Methyl-5-thio-D-ribulose 1-phosphate <=> 2,3-Diketo-5-methylthiopentyl-1-phosphate. S-Methyl-5-thio-D-ribulose 1-phosphate <=> 2,3-Diketo-5-methylthiopentyl-1-phosphate + H2O (R07392, EC 4.2.1.109). Catalysed by methylthioribulose-1-phosphate dehydratase: V6C41_03040.
8) 2,3-Diketo-5-methylthiopentyl-1-phosphate <=> 2-Hydroxy-3-keto-5-methylthiopentenyl-1-phosphate. Reaction R07393.
9) 2-Hydroxy-3-keto-5-methylthiopentenyl-1-phosphate <=> 1,2-Dihydroxy-5-(methylthio)pent-1-en-3-one. Reaction R07394.
- Alternative to steps 8-9: 2,3-Diketo-5-methylthiopentyl-1-phosphate <=> 1,2-Dihydroxy-5-(methylthio)pent-1-en-3-one. 2,3-Diketo-5-methylthiopentyl-1-phosphate + H2O <=> 1,2-Dihydroxy-5-(methylthio)pent-1-en-3-one + Orthophosphate (R07395, EC 3.1.3.77). Catalysed by enolase-phosphatase E1: mtnC (V6C41_03035).
10) 1,2-Dihydroxy-5-(methylthio)pent-1-en-3-one <=> 4-Methylthio-2-oxobutanoic acid. 1,2-Dihydroxy-5-(methylthio)pent-1-en-3-one + Oxygen <=> 4-Methylthio-2-oxobutanoic acid + Formate (R07364, EC 1.13.11.54). Catalysed by 1,2-dihydroxy-3-keto-5-methylthiopentene dioxygenase: V6C41_03030.
11) 4-Methylthio-2-oxobutanoic acid <=> L-Methionine. 4-Methylthio-2-oxobutanoic acid + L-Glutamate <=> L-Methionine + 2-Oxoglutarate (R07396, EC 2.6.1.57). Catalysed by aromatic-amino-acid transaminase: V6C41_04225.

[KDO2-lipid A biosynthesis, Raetz pathway, LpxL-LpxM type (module M00060, partly present)]
1) UDP-N-acetyl-alpha-D-glucosamine <=> UDP-3-O-(3-hydroxytetradecanoyl)-N-acetylglucosamine. (3R)-3-Hydroxytetradecanoyl-[acyl-carrier protein] + UDP-N-acetyl-alpha-D-glucosamine <=> Acyl-carrier protein + UDP-3-O-(3-hydroxytetradecanoyl)-N-acetylglucosamine (R04567, EC 2.3.1.129). Catalysed by UDP-N-acetylglucosamine acyltransferase: lpxA (V6C41_12895).
2) UDP-3-O-(3-hydroxytetradecanoyl)-N-acetylglucosamine <=> UDP-3-O-(3-hydroxytetradecanoyl)-D-glucosamine. UDP-3-O-(3-hydroxytetradecanoyl)-N-acetylglucosamine + H2O <=> UDP-3-O-(3-hydroxytetradecanoyl)-D-glucosamine + Acetate (R04587, EC 3.5.1.108). Catalysed by UDP-3-O-[3-hydroxymyristoyl] N-acetylglucosamine deacetylase: lpxC (V6C41_04605).
3) UDP-3-O-(3-hydroxytetradecanoyl)-D-glucosamine <=> UDP-2,3-bis(3-hydroxytetradecanoyl)glucosamine. UDP-3-O-(3-hydroxytetradecanoyl)-D-glucosamine + (3R)-3-Hydroxytetradecanoyl-[acyl-carrier protein] <=> UDP-2,3-bis(3-hydroxytetradecanoyl)glucosamine + Acyl-carrier protein (R04550, EC 2.3.1.191). Catalysed by UDP-3-O-[3-hydroxymyristoyl] glucosamine N-acyltransferase: lpxD (V6C41_12885).
4) UDP-2,3-bis(3-hydroxytetradecanoyl)glucosamine <=> Lipid X. UDP-2,3-bis(3-hydroxytetradecanoyl)glucosamine + H2O <=> UMP + Lipid X (R04549, EC 3.6.1.54). Catalysed by UDP-2,3-diacylglucosamine hydrolase: V6C41_01430.
5) UDP-2,3-bis(3-hydroxytetradecanoyl)glucosamine + Lipid X <=> Lipid A disaccharide. Reaction R04606.
6) Lipid A disaccharide <=> 2,3,2'3'-Tetrakis(3-hydroxytetradecanoyl)-D-glucosaminyl-1,6-beta-D-glucosamine 1,4'-bisphosphate. ATP + Lipid A disaccharide <=> ADP + 2,3,2'3'-Tetrakis(3-hydroxytetradecanoyl)-D-glucosaminyl-1,6-beta-D-glucosamine 1,4'-bisphosphate (R04657, EC 2.7.1.130). Catalysed by tetraacyldisaccharide 4'-kinase: lpxK (V6C41_17700).
7) 2,3,2'3'-Tetrakis(3-hydroxytetradecanoyl)-D-glucosaminyl-1,6-beta-D-glucosamine 1,4'-bisphosphate <=> 3-Deoxy-D-manno-octulosonyl-lipid IV(A). 2,3,2'3'-Tetrakis(3-hydroxytetradecanoyl)-D-glucosaminyl-1,6-beta-D-glucosamine 1,4'-bisphosphate + CMP-3-deoxy-D-manno-octulosonate <=> 3-Deoxy-D-manno-octulosonyl-lipid IV(A) + CMP (R04658, EC 2.4.99.12). Catalysed by 3-deoxy-D-manno-octulosonic-acid transferase: waaA (V6C41_08175).
8) 3-Deoxy-D-manno-octulosonyl-lipid IV(A) <=> KDO2-lipid IVA. 3-Deoxy-D-manno-octulosonyl-lipid IV(A) + CMP-3-deoxy-D-manno-octulosonate <=> KDO2-lipid IVA + CMP (R05074, EC 2.4.99.13). Catalysed by 3-deoxy-D-manno-octulosonic-acid transferase: waaA.
9) KDO2-lipid IVA <=> Lauroyl-KDO2-lipid IV(A). Dodecanoyl-[acyl-carrier protein] + KDO2-lipid IVA <=> Lauroyl-KDO2-lipid IV(A) + Acyl-carrier protein (R05146, EC 2.3.1.241). Catalysed by Kdo2-lipid IVA lauroyltransferase/acyltransferase: V6C41_21105.
10) Lauroyl-KDO2-lipid IV(A) <=> KDO2-lipid A. Tetradecanoyl-[acp] + Lauroyl-KDO2-lipid IV(A) <=> KDO2-lipid A + Acyl-carrier protein (R05075, EC 2.3.1.243). Catalysed by lauroyl-Kdo2-lipid IVA myristoyltransferase: lpxM (V6C41_17960).

[Ubiquinone biosynthesis, prokaryotes, chorismate (+ polyprenyl-PP) => ubiquinol (module M00117, partly present)]
1) Chorismate <=> 4-Hydroxybenzoate. Reaction R01302.
2) 4-Hydroxybenzoate + all-trans-Polyprenyl diphosphate <=> 4-Hydroxy-3-polyprenylbenzoate. all-trans-Polyprenyl diphosphate + 4-Hydroxybenzoate <=> 4-Hydroxy-3-polyprenylbenzoate + Diphosphate (R05000, EC 2.5.1.39). Catalysed by 4-hydroxybenzoate polyprenyltransferase: ubiA (V6C41_10975).
3) 4-Hydroxy-3-polyprenylbenzoate <=> 2-Polyprenylphenol. 2-Polyprenylphenol + CO2 <=> 4-Hydroxy-3-polyprenylbenzoate (R04985, EC 4.1.1.98). Catalysed by 4-hydroxy-3-polyprenylbenzoate decarboxylase: ubiD (V6C41_07980).
4) 2-Polyprenylphenol <=> 2-Polyprenyl-6-hydroxyphenol. 2-Polyprenylphenol + NADPH + H+ + Oxygen <=> 2-Polyprenyl-6-hydroxyphenol + NADP+ + H2O (R08768, EC 1.14.13.240). Catalysed by 2-polyprenylphenol 6-hydroxylase: ubiI (V6C41_10675).
5) 2-Polyprenyl-6-hydroxyphenol <=> 2-Polyprenyl-6-methoxyphenol. 2-Polyprenyl-6-hydroxyphenol + S-Adenosyl-L-methionine <=> 2-Polyprenyl-6-methoxyphenol + S-Adenosyl-L-homocysteine (R08769, EC 2.1.1.222). Catalysed by 2-polyprenyl-6-hydroxyphenyl methylase / 3-demethylubiquinone-9 3-methyltransferase: ubiG (V6C41_13645).
6) 2-Polyprenyl-6-methoxyphenol <=> 2-Methoxy-6-all-trans-polyprenyl-1,4-benzoquinol. 2-Polyprenyl-6-methoxyphenol + Oxygen <=> 2-Methoxy-6-all-trans-polyprenyl-1,4-benzoquinol + H2O (R12658, EC 1.14.13.-). Catalysed by 2-octaprenyl-6-methoxyphenol hydroxylase: ubiH (V6C41_10680).
7) 2-Methoxy-6-all-trans-polyprenyl-1,4-benzoquinol <=> 5-Methoxy-2-methyl-3-(all-trans-polyprenyl)benzene-1,4-diol. S-Adenosyl-L-methionine + 2-Methoxy-6-all-trans-polyprenyl-1,4-benzoquinol <=> S-Adenosyl-L-homocysteine + 5-Methoxy-2-methyl-3-(all-trans-polyprenyl)benzene-1,4-diol (R09737, EC 2.1.1.201). Catalysed by demethylmenaquinone methyltransferase / 2-methoxy-6-polyprenyl-1,4-benzoquinol methylase: ubiE.
8) 5-Methoxy-2-methyl-3-(all-trans-polyprenyl)benzene-1,4-diol <=> 3-Demethylubiquinol. 5-Methoxy-2-methyl-3-(all-trans-polyprenyl)benzene-1,4-diol + Reduced acceptor + Oxygen <=> 3-Demethylubiquinol + Acceptor + H2O (R12067, EC 1.14.99.60). Catalysed by 3-demethoxyubiquinol 3-hydroxylase: ubiF (V6C41_14015).
9) 3-Demethylubiquinol <=> Ubiquinol. S-Adenosyl-L-methionine + 3-Demethylubiquinol <=> S-Adenosyl-L-homocysteine + Ubiquinol (R12657, EC 2.1.1.64). Catalysed by 2-polyprenyl-6-hydroxyphenyl methylase / 3-demethylubiquinone-9 3-methyltransferase: ubiG.

[Thiamine biosynthesis, prokaryotes, AIR (+ DXP/tyrosine) => TMP/TPP (module M00127, partly present)]
1) Sulfur-carrier protein <=> Adenylyl-[sulfur-carrier protein]. Reaction R07459.
2) Adenylyl-[sulfur-carrier protein] <=> Thiocarboxy-[sulfur-carrier protein]. [Enzyme]-S-sulfanylcysteine + Adenylyl-[sulfur-carrier protein] + Reduced acceptor <=> AMP + Thiocarboxy-[sulfur-carrier protein] + [Enzyme]-cysteine + Acceptor (R07461, EC 2.8.1.4). Catalysed by tRNA uracil 4-sulfurtransferase: thiI (V6C41_13330).
3) New starting compound: L-Tyrosine <=> Iminoglycine. L-Tyrosine + S-Adenosyl-L-methionine + Reduced acceptor <=> Iminoglycine + 4-Cresol + 5'-Deoxyadenosine + L-Methionine + Acceptor (R10246, EC 4.1.99.19). Catalysed by 2-iminoacetate synthase: thiH (V6C41_09485).
4) 1-Deoxy-D-xylulose 5-phosphate + Iminoglycine + Thiocarboxy-[sulfur-carrier protein] <=> 2-[(2R,5Z)-2-Carboxy-4-methylthiazol-5(2H)-ylidene]ethyl phosphate. 1-Deoxy-D-xylulose 5-phosphate + Iminoglycine + Thiocarboxy-[sulfur-carrier protein] <=> 2-[(2R,5Z)-2-Carboxy-4-methylthiazol-5(2H)-ylidene]ethyl phosphate + Sulfur-carrier protein + 2 H2O (R10247, EC 2.8.1.10). Catalysed by thiazole synthase: V6C41_09490.
5) 2-[(2R,5Z)-2-Carboxy-4-methylthiazol-5(2H)-ylidene]ethyl phosphate <=> 2-(2-Carboxy-4-methylthiazol-5-yl)ethyl phosphate. Reaction R09977.
6) New starting compound: Aminoimidazole ribotide <=> 4-Amino-2-methyl-5-(phosphooxymethyl)pyrimidine. Aminoimidazole ribotide + S-Adenosyl-L-methionine <=> 4-Amino-2-methyl-5-(phosphooxymethyl)pyrimidine + 5'-Deoxyadenosine + L-Methionine + Formate + CO (R03472, EC 4.1.99.17). Catalysed by phosphomethylpyrimidine synthase: thiC (V6C41_09510).
7) 4-Amino-2-methyl-5-(phosphooxymethyl)pyrimidine <=> 4-Amino-5-hydroxymethyl-2-methylpyrimidine diphosphate. Reaction R04509 (thiD), as in step 3 of module M00899.
8) 4-Amino-5-hydroxymethyl-2-methylpyrimidine diphosphate + 2-(2-Carboxy-4-methylthiazol-5-yl)ethyl phosphate <=> Thiamin monophosphate. 4-Amino-5-hydroxymethyl-2-methylpyrimidine diphosphate + 2-(2-Carboxy-4-methylthiazol-5-yl)ethyl phosphate <=> Thiamin monophosphate + Diphosphate + CO2 (R10712, EC 2.5.1.3). Catalysed by thiamine-phosphate pyrophosphorylase: thiE.
9) Thiamin monophosphate <=> Thiamin diphosphate. ATP + Thiamin monophosphate <=> ADP + Thiamin diphosphate (R00617, EC 2.7.4.16). Catalysed by thiamine-monophosphate kinase: thiL (V6C41_13305).

[C5 isoprenoid biosynthesis, non-mevalonate pathway (module M00096, partly present)]
1) D-Glyceraldehyde 3-phosphate + Pyruvate <=> 1-Deoxy-D-xylulose 5-phosphate. Pyruvate + D-Glyceraldehyde 3-phosphate <=> 1-Deoxy-D-xylulose 5-phosphate + CO2 (R05636, EC 2.2.1.7). Catalysed by 1-deoxy-D-xylulose-5-phosphate synthase: dxs (V6C41_13315).
2) 1-Deoxy-D-xylulose 5-phosphate <=> 2-C-Methyl-D-erythritol 4-phosphate. 2-C-Methyl-D-erythritol 4-phosphate + NADP+ <=> 1-Deoxy-D-xylulose 5-phosphate + NADPH + H+ (R05688, EC 1.1.1.267). Catalysed by 1-deoxy-D-xylulose-5-phosphate reductoisomerase: ispC (V6C41_12855).
3) 2-C-Methyl-D-erythritol 4-phosphate <=> 4-(Cytidine 5'-diphospho)-2-C-methyl-D-erythritol. 2-C-Methyl-D-erythritol 4-phosphate + CTP <=> 4-(Cytidine 5'-diphospho)-2-C-methyl-D-erythritol + Diphosphate (R05633, EC 2.7.7.60). Catalysed by 2-C-methyl-D-erythritol 4-phosphate cytidylyltransferase: ispD (V6C41_03310).
4) 4-(Cytidine 5'-diphospho)-2-C-methyl-D-erythritol <=> 2-Phospho-4-(cytidine 5'-diphospho)-2-C-methyl-D-erythritol. Reaction R05634.
5) 2-Phospho-4-(cytidine 5'-diphospho)-2-C-methyl-D-erythritol <=> 2-C-Methyl-D-erythritol 2,4-cyclodiphosphate. 2-Phospho-4-(cytidine 5'-diphospho)-2-C-methyl-D-erythritol <=> 2-C-Methyl-D-erythritol 2,4-cyclodiphosphate + CMP (R05637, EC 4.6.1.12). Catalysed by 2-C-methyl-D-erythritol 2,4-cyclodiphosphate synthase: ispF (V6C41_03305).
6) 2-C-Methyl-D-erythritol 2,4-cyclodiphosphate <=> 1-Hydroxy-2-methyl-2-butenyl 4-diphosphate. 2-C-Methyl-D-erythritol 2,4-cyclodiphosphate + 2 Reduced ferredoxin <=> 1-Hydroxy-2-methyl-2-butenyl 4-diphosphate + H2O + 2 Oxidized ferredoxin (R08689, EC 1.17.7.1). Catalysed by (E)-4-hydroxy-3-methylbut-2-enyl-diphosphate synthase: ispG (V6C41_01915). Alternatively: 1-Hydroxy-2-methyl-2-butenyl 4-diphosphate + H2O + Oxidized flavodoxin <=> 2-C-Methyl-D-erythritol 2,4-cyclodiphosphate + Reduced flavodoxin (R10859, EC 1.17.7.3). Catalysed by (E)-4-hydroxy-3-methylbut-2-enyl-diphosphate synthase: ispG.
7) 1-Hydroxy-2-methyl-2-butenyl 4-diphosphate <=> Isopentenyl diphosphate. 1-Hydroxy-2-methyl-2-butenyl 4-diphosphate + 2 Reduced ferredoxin + 2 H+ <=> Isopentenyl diphosphate + 2 Oxidized ferredoxin + H2O (R05884, EC 1.17.7.4). Catalysed by 4-hydroxy-3-methylbut-2-en-1-yl diphosphate reductase: ispH (V6C41_04905).
8) Isopentenyl diphosphate <=> Dimethylallyl diphosphate. Reaction R01123.

[Ubiquinone biosynthesis, O2-independent, prokaryotes, chorismate (+ polyprenyl-PP) => ubiquinol (module M00989, partly present)]
1) Chorismate <=> 4-Hydroxybenzoate. Reaction R01302.
2) 4-Hydroxybenzoate + all-trans-Polyprenyl diphosphate <=> 4-Hydroxy-3-polyprenylbenzoate. Reaction R05000 (ubiA), as in step 2 of module M00117.
3) 4-Hydroxy-3-polyprenylbenzoate <=> 2-Polyprenylphenol. Reaction R04985 (ubiD), as in step 3 of module M00117.
4) 2-Polyprenylphenol <=> 2-Polyprenyl-6-hydroxyphenol. 2-Polyprenylphenol + Prephenate + Acceptor <=> 2-Polyprenyl-6-hydroxyphenol + Phenylpyruvate + CO2 + Reduced acceptor (R13439, EC 1.97.1.15). Catalysed by 2-(all-trans-polyprenyl)phenol 6-hydroxylase (prephenate) UbiU: V6C41_11350; 2-(all-trans-polyprenyl)phenol 6-hydroxylase (prephenate) UbiV: V6C41_11345.
5) 2-Polyprenyl-6-hydroxyphenol <=> 2-Polyprenyl-6-methoxyphenol. Reaction R08769 (ubiG), as in step 5 of module M00117.
6) 2-Polyprenyl-6-methoxyphenol <=> 2-Methoxy-6-all-trans-polyprenyl-1,4-benzoquinol. 2-Polyprenyl-6-methoxyphenol + Prephenate + Acceptor <=> 2-Methoxy-6-all-trans-polyprenyl-1,4-benzoquinol + Phenylpyruvate + CO2 + Reduced acceptor (R13440, EC 1.97.1.15). Catalysed by 2-(all-trans-polyprenyl)phenol 6-hydroxylase (prephenate) UbiU: V6C41_11350; 2-(all-trans-polyprenyl)phenol 6-hydroxylase (prephenate) UbiV: V6C41_11345.
7) 2-Methoxy-6-all-trans-polyprenyl-1,4-benzoquinol <=> 5-Methoxy-2-methyl-3-(all-trans-polyprenyl)benzene-1,4-diol. Reaction R09737 (ubiE), as in step 7 of module M00117.
8) 5-Methoxy-2-methyl-3-(all-trans-polyprenyl)benzene-1,4-diol <=> 3-Demethylubiquinol. 5-Methoxy-2-methyl-3-(all-trans-polyprenyl)benzene-1,4-diol + Prephenate + Acceptor <=> 3-Demethylubiquinol + Phenylpyruvate + CO2 + Reduced acceptor (R13441, EC 1.97.1.15). Catalysed by 2-(all-trans-polyprenyl)phenol 6-hydroxylase (prephenate) UbiU: V6C41_11350; 2-(all-trans-polyprenyl)phenol 6-hydroxylase (prephenate) UbiV: V6C41_11345.
9) 3-Demethylubiquinol <=> Ubiquinol. Reaction R12657 (ubiG), as in step 9 of module M00117.

[Arginine biosynthesis, glutamate => acetylcitrulline => arginine (module M00845, partly present)]
1) L-Glutamate <=> N-Acetyl-L-glutamate. Reaction R00259 (argA), as in step 1 of module M00028.
2) N-Acetyl-L-glutamate <=> N-Acetyl-L-glutamate 5-phosphate. Reaction R02649 (argB), as in step 2 of module M00028.
3) N-Acetyl-L-glutamate 5-phosphate <=> N-Acetyl-L-glutamate 5-semialdehyde. Reaction R03443 (argC), as in step 3 of module M00028.
4) N-Acetyl-L-glutamate 5-semialdehyde <=> N-Acetylornithine. Reaction R02283 (V6C41_06040), as in step 4 of module M00028.
5) N-Acetylornithine + Carbamoyl phosphate <=> N-Acetyl-L-citrulline. Reaction R07245.
6) N-Acetyl-L-citrulline <=> L-Citrulline. N-Acetyl-L-citrulline + H2O <=> Acetate + L-Citrulline (R09107, EC 3.5.1.16). Catalysed by acetylornithine deacetylase: V6C41_02785, argE.
7) L-Citrulline + L-Aspartate <=> N-(L-Arginino)succinate. ATP + L-Citrulline + L-Aspartate <=> AMP + Diphosphate + N-(L-Arginino)succinate (R01954, EC 6.3.4.5). Catalysed by argininosuccinate synthase: argG (V6C41_08545).
8) N-(L-Arginino)succinate <=> L-Arginine + Fumarate. Reaction R01086.

[Methylcitrate cycle (module M00982, partly present)]
1) Oxaloacetate + Propanoyl-CoA <=> 2-Methylcitrate. Reaction R00931.
2) 2-Methylcitrate <=> 2-Methyl-trans-aconitate. Reaction R11263.
3) 2-Methyl-trans-aconitate <=> (Z)-But-2-ene-1,2,3-tricarboxylate. Reaction R11264.
4) (Z)-But-2-ene-1,2,3-tricarboxylate <=> (2S,3R)-3-Hydroxybutane-1,2,3-tricarboxylate. (2S,3R)-3-Hydroxybutane-1,2,3-tricarboxylate <=> (Z)-But-2-ene-1,2,3-tricarboxylate + H2O (R04425, EC 4.2.1.99). Catalysed by aconitate hydratase 2 / 2-methylisocitrate dehydratase: acnB, V6C41_16115.
5) (2S,3R)-3-Hydroxybutane-1,2,3-tricarboxylate <=> Succinate. (2S,3R)-3-Hydroxybutane-1,2,3-tricarboxylate <=> Pyruvate + Succinate (R00409, EC 4.1.3.30). Catalysed by isocitrate/methylisocitrate lyase: aceA.
6) Succinate <=> Fumarate. Reaction R02164 (sdhA, V6C41_14210, sdhD, frdA, V6C41_05545, frdC, frdD), as in step 8 of module M00009.
7) Fumarate <=> (S)-Malate. Reaction R01082 (fumA, fumC), as in step 9 of module M00009.
8) (S)-Malate <=> Oxaloacetate. Reaction R00342 (mdh), as in step 10 of module M00009. Alternatively: Reaction R00361 (mqo), as in step 10 of module M00009.

[Tryptophan biosynthesis, chorismate => tryptophan (module M00023, partly present)]
1) Chorismate <=> Anthranilate. Chorismate + Ammonia <=> Anthranilate + Pyruvate + H2O (R00985, EC 4.1.3.27). Catalysed by anthranilate synthase component I: V6C41_18305. Alternatively: Chorismate + L-Glutamine <=> Anthranilate + Pyruvate + L-Glutamate (R00986, EC 4.1.3.27). Catalysed by anthranilate synthase component I: V6C41_18305.
2) Anthranilate <=> N-(5-Phospho-D-ribosyl)anthranilate. Reaction R01073.
3) N-(5-Phospho-D-ribosyl)anthranilate <=> 1-(2-Carboxyphenylamino)-1-deoxy-D-ribulose 5-phosphate (R03509, EC 5.3.1.24). Catalysed by indole-3-glycerol phosphate synthase / phosphoribosylanthranilate isomerase: trpCF (V6C41_18295).
4) 1-(2-Carboxyphenylamino)-1-deoxy-D-ribulose 5-phosphate <=> Indoleglycerol phosphate. 1-(2-Carboxyphenylamino)-1-deoxy-D-ribulose 5-phosphate <=> Indoleglycerol phosphate + CO2 + H2O (R03508, EC 4.1.1.48). Catalysed by indole-3-glycerol phosphate synthase / phosphoribosylanthranilate isomerase: trpCF.
5) Indoleglycerol phosphate <=> L-Tryptophan. L-Serine + Indoleglycerol phosphate <=> L-Tryptophan + D-Glyceraldehyde 3-phosphate + H2O (R02722, EC 4.2.1.20). Catalysed by tryptophan synthase alpha chain: trpA (V6C41_18285); tryptophan synthase beta chain: trpB (V6C41_18290).

[NAD biosynthesis, aspartate => quinolinate => NAD (module M00115, partly present)]
1) L-Aspartate <=> Iminoaspartate. Reaction R00481 or R07410 or R07407.
2) Iminoaspartate <=> Quinolinate. Quinolinate + 2 H2O + Orthophosphate <=> Iminoaspartate + Glycerone phosphate (R04292, EC 2.5.1.72). Catalysed by quinolinate synthase: nadA (V6C41_14305).
3) Quinolinate <=> Nicotinate D-ribonucleotide. Nicotinate D-ribonucleotide + Diphosphate + CO2 <=> Quinolinate + 5-Phospho-alpha-D-ribose 1-diphosphate (R03348, EC 2.4.2.19). Catalysed by nicotinate-nucleotide pyrophosphorylase (carboxylating): nadC (V6C41_04545).
4) Nicotinate D-ribonucleotide <=> Deamino-NAD+. ATP + Nicotinate D-ribonucleotide <=> Diphosphate + Deamino-NAD+ (R03005, EC 2.7.7.1, 2.7.7.18). Catalysed by nicotinate-nucleotide adenylyltransferase: nadD (V6C41_13945); HTH-type transcriptional regulator, transcriptional repressor of NAD biosynthesis genes: nadR (V6C41_10710).
5) Deamino-NAD+ <=> NAD+. ATP + Deamino-NAD+ + Ammonia <=> AMP + Diphosphate + NAD+ (R00189, EC 6.3.1.5). Catalysed by NAD+ synthase: nadE (V6C41_19220).

[Und-P-alpha-L-Ara4N biosynthesis, UDP-Glc => UDP-L-Ara4FN => Und-P-alpha-L-Ara4N (module M00761, partly present)]
1) UDP-glucose <=> UDP-glucuronate. Reaction R00286 (V6C41_14550), as in step 1 of module M00999.
2) UDP-glucuronate <=> UDP-L-Ara4O. UDP-glucuronate + NAD+ <=> UDP-L-Ara4O + CO2 + NADH + H+ (R07658, EC 1.1.1.305). Catalysed by UDP-4-amino-4-deoxy-L-arabinose formyltransferase / UDP-glucuronic acid dehydrogenase (UDP-4-keto-hexauronic acid decarboxylating): arnA (V6C41_09025).
3) UDP-L-Ara4O <=> UDP-L-Ara4N. Reaction R07659.
4) UDP-L-Ara4N <=> UDP-L-Ara4FN. 10-Formyltetrahydrofolate + UDP-L-Ara4N <=> Tetrahydrofolate + UDP-L-Ara4FN (R07660, EC 2.1.2.13). Catalysed by UDP-4-amino-4-deoxy-L-arabinose formyltransferase / UDP-glucuronic acid dehydrogenase (UDP-4-keto-hexauronic acid decarboxylating): arnA.
5) UDP-L-Ara4FN <=> Undecaprenyl phosphate alpha-L-Ara4FN. UDP-L-Ara4FN + di-trans,poly-cis-Undecaprenyl phosphate <=> Undecaprenyl phosphate alpha-L-Ara4FN + UDP (R07661, EC 2.4.2.53). Catalysed by undecaprenyl-phosphate 4-deoxy-4-formamido-L-arabinose transferase: arnC (V6C41_09030).
6) Undecaprenyl phosphate alpha-L-Ara4FN <=> Undecaprenyl phosphate alpha-L-Ara4N. Reaction R07662.

[Leucine biosynthesis, 2-oxoisovalerate => 2-oxoisocaproate (module M00432, partly present)]
1) 3-Methyl-2-oxobutanoic acid + Acetyl-CoA <=> alpha-Isopropylmalate. alpha-Isopropylmalate + CoA <=> Acetyl-CoA + 3-Methyl-2-oxobutanoic acid + H2O (R01213, EC 2.3.3.13). Catalysed by 2-isopropylmalate synthase: leuA (V6C41_04710), V6C41_11120.
2) alpha-Isopropylmalate => (2R,3S)-3-Isopropylmalate. alpha-Isopropylmalate <=> 2-Isopropylmaleate + H2O (R03968, EC 4.2.1.33). Catalysed by 3-isopropylmalate/(R)-2-methylmalate dehydratase small subunit: leuD (V6C41_04725). Then: (2R,3S)-3-Isopropylmalate <=> 2-Isopropylmaleate + H2O (R04001, EC 4.2.1.33). Catalysed by 3-isopropylmalate/(R)-2-methylmalate dehydratase small subunit: leuD.
3) (2R,3S)-3-Isopropylmalate <=> 4-Methyl-2-oxopentanoate. (2R,3S)-3-Isopropylmalate + NAD+ <=> (2S)-2-Isopropyl-3-oxosuccinate + NADH + H+ (R04426, EC 1.1.1.85). Catalysed by 3-isopropylmalate dehydrogenase: leuB (V6C41_04715). Then: 4-Methyl-2-oxopentanoate + CO2 <=> (2S)-2-Isopropyl-3-oxosuccinate (R01652). Non-enzymatic.

[Fatty acid biosynthesis, initiation (module M00082, partly present)]
1) Acetyl-CoA <=> Malonyl-CoA. ATP + Acetyl-CoA + HCO3- <=> ADP + Orthophosphate + Malonyl-CoA (R00742, EC 6.4.1.2). Catalysed by acetyl-CoA carboxylase, biotin carboxylase subunit: accC (V6C41_09675), V6C41_16870; acetyl-CoA carboxylase carboxyl transferase subunit alpha: accA (V6C41_12915); acetyl-CoA carboxylase carboxyl transferase subunit beta: accD (V6C41_00730).
2) Malonyl-CoA <=> Malonyl-[acyl-carrier protein]. Malonyl-CoA + Acyl-carrier protein <=> CoA + Malonyl-[acyl-carrier protein] (R01626, EC 2.3.1.39). Catalysed by [acyl-carrier-protein] S-malonyltransferase: fabD (V6C41_21025).
3) From the substrate of step 1: Acetyl-CoA <=> Acetyl-[acyl-carrier protein]. Reaction R01624.
4) Acetyl-[acyl-carrier protein] + Malonyl-[acyl-carrier protein] <=> Acetoacetyl-[acp]. Reaction R04355 (fabB, V6C41_09130, V6C41_09115, fabF), as in step 1 of module M00083.
- Alternative to steps 3-4: Acetyl-CoA + Malonyl-[acyl-carrier protein] <=> Acetoacetyl-[acp]. Acetyl-CoA + Malonyl-[acyl-carrier protein] <=> Acetoacetyl-[acp] + CoA + CO2 (R10707, EC 2.3.1.180). Catalysed by 3-oxoacyl-[acyl-carrier-protein] synthase III: V6C41_08435, V6C41_08450, V6C41_17155, V6C41_21030.

[Molybdenum cofactor biosynthesis, GTP => molybdenum cofactor (module M00880, partly present)]
1) GTP <=> (8S)-3',8-Cyclo-7,8-dihydroguanosine 5'-triphosphate. GTP + S-Adenosyl-L-methionine + Reduced acceptor <=> (8S)-3',8-Cyclo-7,8-dihydroguanosine 5'-triphosphate + 5'-Deoxyadenosine + L-Methionine + Acceptor (R09394, EC 4.1.99.22). Catalysed by GTP 3',8-cyclase: moaA (V6C41_16630).
2) (8S)-3',8-Cyclo-7,8-dihydroguanosine 5'-triphosphate <=> Precursor Z. Reaction R11372.
